biotin biosynthesis I in an organism or community that the file does not name
Subsystem of P. dorei H1 (complicatedZ/CGP), a genome-scale metabolic model of an organism or community that the file does not name. It holds 10 reactions and 10 genes.
The model file names no subsystems; reactions are grouped by the subsystem or pathway that their identifiers have in BiGG, VMH, KEGG or MetaCyc, so a group may be only a fragment of its pathway.

1. rxn41452_c0, EC 2.1.1.197
   S-Adenosyl-L-methionine + Malonyl-acyl-carrierprotein- ⇌ S-Adenosyl-homocysteine + Malonyl-acp-methyl-ester  (cytosol)
   Genes: DHBNJBAL_01313

2. 3-oxo-glutaryl-[acp] methyl ester synthase
   Malonyl-acyl-carrierprotein- + Malonyl-acp-methyl-ester ⇌ CO2 + ACP + 3-Ketoglutaryl-ACP-methyl-ester  (cytosol)
   Genes: DHBNJBAL_03946 or DHBNJBAL_03999 or DHBNJBAL_03952 or DHBNJBAL_03954

3. 3-oxo-glutaryl-[acp] methyl ester reductase, EC 1.1.1.100
   NADPH + H+ + 3-Ketoglutaryl-ACP-methyl-ester ⇌ NADP + 3-Hydroxyglutaryl-ACP-methyl-ester  (cytosol)
   Genes: DHBNJBAL_03218 or DHBNJBAL_03694

4. RXN-11477, EC 4.2.1.59
   3-Hydroxyglutaryl-ACP-methyl-ester → H2O + Enoylglutaryl-ACP-methyl-esters  (cytosol)
   Genes: DHBNJBAL_02901

5. RXN-11478, EC 1.3.1.10
   NADPH + H+ + Enoylglutaryl-ACP-methyl-esters ⇌ NADP + Glutaryl-ACP-methyl-esters  (cytosol)
   Genes: DHBNJBAL_00140

6. RXN-11479, EC 2.3.1.41
   Malonyl-acyl-carrierprotein- + Glutaryl-ACP-methyl-esters → CO2 + ACP + 3-Ketopimeloyl-ACP-methyl-esters  (cytosol)
   Genes: DHBNJBAL_03946

7. 3-oxo-pimeloyl-[acp] methyl ester reductase, EC 1.1.1.100
   NADPH + H+ + 3-Ketopimeloyl-ACP-methyl-esters ⇌ NADP + 3-hydroxypimeloyl-ACP-methyl-esters  (cytosol)
   Genes: DHBNJBAL_03218 or DHBNJBAL_03694

8. RXN-11481, EC 4.2.1.59
   3-hydroxypimeloyl-ACP-methyl-esters → H2O + Enoylpimeloyl-ACP-methyl-esters  (cytosol)
   Genes: DHBNJBAL_02901

9. RXN-11482, EC 1.3.1.10
   NADPH + H+ + Enoylpimeloyl-ACP-methyl-esters ⇌ NADP + O-[S-(6-methoxycarbonylhexanoyl)pantetheine-4'-phosphoryl]-L-serine(1-) residue  (cytosol)
   Genes: DHBNJBAL_00140

10. biotin synthase, EC 2.8.1.6
   2 S-Adenosyl-L-methionine + L-Cysteine + Dethiobiotin → L-Alanine + 2 L-Methionine + BIOT + 2 5'-Deoxyadenosine  (cytosol)
   Genes: DHBNJBAL_01309